One subsystem of iCN718 strain model 470.3349, a genome-scale metabolic model of Acinetobacter baumannii strain 470.3349: 3 reactions and 3 genes.

- Fumarate [extracellular space] + H+ [extracellular space] → Fumarate [cytosol] + H+ [cytosol]. Fumarate reversible transport via symport, encoded by ABAYE2858.
- Fumarate [extracellular space] + 2 H+ [extracellular space] → Fumarate [cytosol] + 2 H+ [cytosol]. Fumarate transport via proton symport (2 H), encoded by ABAYE1360 or ABAYE1202.
- Fumarate [extracellular space] + Succinate [cytosol] → Fumarate [cytosol] + Succinate [extracellular space]. Succinate:fumarate antiporter, no gene assigned.

Genes: ABAYE2858, ABAYE1360, ABAYE1202

Subsystem: FUM transport